SRR9205623.asm1 (Gibbons-Lab/2021_microbiome_course_data): Fructose and mannose metabolism
Organism: an organism or community that the file does not name
6 reactions and 4 genes.
The model file names no subsystems; reactions are grouped by the subsystem or pathway that their identifiers have in BiGG, VMH, KEGG or MetaCyc, so a group may be only a fragment of its pathway.

1. A6PAG
   ATP + D-Galactose => ADP + D-Galactose 6-phosphate + H+  (cytosol)

2. CD6P
   CTP + D-Fructose 6-phosphate => CDP + D-Fructose 1,6-bisphosphate + H+  (cytosol)
   Genes: k141_25_105

3. D Fructose 1 phosphate D glyceraldehyde 3 phosphate lyase, EC 4.1.2.13
   D-Fructose 1-phosphate <=> Dihydroxyacetone phosphate + D-Glyceraldehyde  (cytosol)
   Genes: k141_56_174

4. ID6P
   D-Fructose 6-phosphate + ITP => D-Fructose 1,6-bisphosphate + H+ + IDP  (cytosol)
   Genes: k141_25_105

5. Mannose 1 phosphate guanylyltransferase, EC 2.7.7.13
   GTP + H+ + D-Mannose 1-phosphate => GDP-D-mannose + Diphosphate  (cytosol)
   Genes: k141_32_14 or k141_67_1

6. UTP:D-fructose-6-phosphate 1-phosphotransferase EC:2.7.1.11
   D-Fructose 6-phosphate + UTP => D-Fructose 1,6-bisphosphate + H+ + UDP  (cytosol)
   Genes: k141_25_105